One subsystem of SRR9205655.asm1 (Gibbons-Lab/2021_microbiome_course_data), a genome-scale metabolic model of an organism or community that the file does not name: 7 reactions and 7 genes.
The model file names no subsystems; reactions are grouped by the subsystem or pathway that their identifiers have in BiGG, VMH, KEGG or MetaCyc, so a group may be only a fragment of its pathway.

reaction | equation | compartment | EC | gene rule | PMID
Aldehyde dehydrogenase  formaldehyde  NAD | Formaldehyde + H2O + NAD+ => Formate + 2 H+ + NADH | cytosol | 1.2.1.46 | k141_62_116 or k141_88_4 | -
CYTBD2 | 2 H+ [cytosol] + Menaquinol 8 [cytosol] + 0.5 O2 [cytosol] => H2O [cytosol] + 2 H+ [extracellular space] + Menaquinone 8 [cytosol] | several | - | k141_67_63 | -
MYCTR | 2 Mycothiol (reduced) + NADP+ <=> H+ + Mycothiol (oxidized - dimer) + NADPH | cytosol | - | k141_102_31 | -
MYCTR2 | Oxidized glutathione + 2 Mycothiol (reduced) => 2 Reduced glutathione + Mycothiol (oxidized - dimer) | cytosol | - | k141_102_31 | -
Nitronate Monooxygenase | Ethanolamine + Reduced FMN + O2 => Acetaldehyde + FMN C17H19N4O9P + Nitrite + 6 H+ | cytosol | - | k141_102_44 or k141_69_5 | -
CMCBTFL | Carboxymycobactin T (R=8 carbon, final carbon is carboxyl group) [cytosol] + Iron (Fe3+) [extracellular space] => Iron(III) chelated carboxymycobactin T (R=8 carbon, final carbon is carboxyl group) [cytosol] | several | - | k141_10_23 | -
CMCBTFU | Iron(III) chelated carboxymycobactin T (R=8 carbon, final carbon is carboxyl group) => Carboxymycobactin T (R=8 carbon, final carbon is carboxyl group) + Iron (Fe3+) + H+ | cytosol | - | k141_10_23 | -

Genes: k141_62_116, k141_88_4, k141_10_23, k141_67_63, k141_102_31, k141_102_44, k141_69_5

Subsystem: Redox Metabolism